One subsystem of Lactobacillus plantarum subsp. plantarum strain CGMCC 1.557 (Tjmoutinho/Lactobacillus), a genome-scale metabolic model of Lactiplantibacillus plantarum subsp. plantarum: 3 reactions and 2 genes.
The model file names no subsystems; reactions are grouped by the subsystem or pathway that their identifiers have in BiGG, VMH, KEGG or MetaCyc, so a group may be only a fragment of its pathway.

reaction | equation | compartment | EC | gene rule | PMID
Acylamide aminohydrolase | H2O + Benzamide => NH3 + Benzoate | cytosol | 3.5.1.4 | 337330_._9_._peg_._3000 | -
rxn03721 | H2O + DNTP <=> H+ + PNP + DETP | cytosol | 3.1.8.1 | 337330_._9_._peg_._103 | -
rxn03837 | H2O + Paraoxon <=> H+ + PNP + Diethylphosphoric acid | cytosol | 3.1.8.1 | 337330_._9_._peg_._103 | -

Genes: 337330_._9_._peg_._3000, 337330_._9_._peg_._103

Subsystem: Aminobenzoate degradation